Fatty acid elongation in an organism or community that the file does not name
Subsystem of BPE_RA1 (Devlin-Moyer/macaw), a genome-scale metabolic model of an organism or community that the file does not name. It holds 18 reactions and 22 genes.

reaction | equation | compartment | EC | gene rule | PMID
butanoyl-CoA:acetyl-CoA C-butanoyltransferase | Acetyl-CoA + Butanoyl-CoA <-> CoA + 3-Oxohexanoyl-CoA | system | 2.3.1.9, 2.3.1.16 | BP0447 or BP2059 or BP0422 or BP0668 | -
(S)-hydroxyhexanoyl-CoA:NAD+ oxidoreductase | NAD+ + (S)-Hydroxyhexanoyl-CoA <-> NADH + H+ + 3-Oxohexanoyl-CoA | system | 1.1.1.35, 1.1.1.211 | BP0669 | -
Octanoyl-CoA:acetyl-CoA C-acyltransferase | Acetyl-CoA + Octanoyl-CoA <-> CoA + 3-Oxodecanoyl-CoA | system | 2.3.1.16 | BP2059 or BP0668 | -
(S)-hydroxydecanoyl-CoA:NAD+ oxidoreductase | NAD+ + (S)-Hydroxydecanoyl-CoA <-> NADH + H+ + 3-Oxodecanoyl-CoA | system | 1.1.1.35, 1.1.1.211 | BP0669 | -
Lauroyl-CoA:acetyl-CoA C-acyltransferase | Acetyl-CoA + Lauroyl-CoA <-> CoA + 3-Oxotetradecanoyl-CoA | system | 2.3.1.16 | BP2059 or BP0668 | -
(S)-3-Hydroxytetradecanoyl-CoA:NAD+ oxidoreductase | NAD+ + (S)-3-Hydroxytetradecanoyl-CoA <-> NADH + 3-Oxotetradecanoyl-CoA | system | 1.1.1.35, 1.1.1.211 | BP0669 | -
myristoyl-CoA:acetylCoA C-myristoyltransferase | Acetyl-CoA + Tetradecanoyl-CoA <-> CoA + 3-Oxopalmitoyl-CoA | system | 2.3.1.16, 2.3.1.155 | BP2059 or BP0668 | -
(S)-3-Hydroxyhexadecanoyl-CoA:NAD+ oxidoreductase | NAD+ + (S)-3-Hydroxyhexadecanoyl-CoA <-> NADH + H+ + 3-Oxopalmitoyl-CoA | system | 1.1.1.35, 1.1.1.211 | BP0669 | -
(S)-3-Hydroxydodecanoyl-CoA hydro-lyase | (S)-3-Hydroxydodecanoyl-CoA <-> H2O + 2-trans-Dodecenoyl-CoA | system | 4.2.1.17, 4.2.1.74 | BP0627 or BP0635 or BP1782 or BP3706 or BP2093 or BP0417 or BP0029 or BP3305 or BP3844 or BP0662 or BP1446 or BP0309 or BP0145 or BP3304 or BP2063 or BP3848 or BP0534 | -
(S)-3-Hydroxyhexadecanoyl-CoA hydro-lyase | (S)-3-Hydroxyhexadecanoyl-CoA <-> H2O + trans-Hexadec-2-enoyl-CoA | system | 4.2.1.17, 4.2.1.74 | BP0627 or BP0635 or BP1782 or BP3706 or BP2093 or BP0417 or BP0029 or BP3305 or BP3844 or BP0662 or BP1446 or BP0309 or BP0145 or BP3304 or BP2063 or BP3848 or BP0534 | -
(S)-3-Hydroxytetradecanoyl-CoA hydro-lyase | (S)-3-Hydroxytetradecanoyl-CoA <-> H2O + trans-Tetradec-2-enoyl-CoA | system | 4.2.1.17, 4.2.1.74 | BP0627 or BP0635 or BP1782 or BP3706 or BP2093 or BP0417 or BP0029 or BP3305 or BP3844 or BP0662 or BP1446 or BP0309 or BP0145 or BP3304 or BP2063 or BP3848 or BP0534 | -
(S)-3-hydroxydodecanoyl-CoA:NAD+ oxidoreductase | NAD+ + (S)-3-Hydroxydodecanoyl-CoA <-> NADH + H+ + 3-Oxododecanoyl-CoA | system | 1.1.1.35, 1.1.1.211 | BP0669 | -
Decanoyl-CoA:acetyl-CoA C-acyltransferase | Acetyl-CoA + Decanoyl-CoA <-> CoA + 3-Oxododecanoyl-CoA | system | 2.3.1.16 | BP2059 or BP0668 | -
(S)-Hydroxydecanoyl-CoA hydro-lyase | (S)-Hydroxydecanoyl-CoA <-> H2O + trans-Dec-2-enoyl-CoA | system | 4.2.1.17, 4.2.1.74 | BP0627 or BP0635 or BP1782 or BP3706 or BP2093 or BP0417 or BP0029 or BP3305 or BP3844 or BP0662 or BP1446 or BP0309 or BP0145 or BP3304 or BP2063 or BP3848 or BP0534 | -
(S)-hydroxyoctanoyl-CoA:NAD+ oxidoreductase | NAD+ + (S)-3-Hydroxyoctanoyl-CoA <-> NADH + H+ + 3-Oxooctanoyl-CoA | system | 1.1.1.35, 1.1.1.211 | BP0669 | -
Hexanoyl-CoA:acetyl-CoA C-acyltransferase | Acetyl-CoA + Hexanoyl-CoA <-> CoA + 3-Oxooctanoyl-CoA | system | 2.3.1.16 | BP2059 or BP0668 | -
(S)-Hydroxyoctanoyl-CoA hydro-lyase | (S)-3-Hydroxyoctanoyl-CoA <-> H2O + trans-Oct-2-enoyl-CoA | system | 4.2.1.17, 4.2.1.74 | BP0627 or BP0635 or BP1782 or BP3706 or BP2093 or BP0417 or BP0029 or BP3305 or BP3844 or BP0662 or BP1446 or BP0309 or BP0145 or BP3304 or BP2063 or BP3848 or BP0534 | -
(S)-Hydroxyhexanoyl-CoA hydro-lyase | (S)-Hydroxyhexanoyl-CoA <-> H2O + trans-Hex-2-enoyl-CoA | system | 4.2.1.17, 4.2.1.74 | BP0627 or BP0635 or BP1782 or BP3706 or BP2093 or BP0417 or BP0029 or BP3305 or BP3844 or BP0662 or BP1446 or BP0309 or BP0145 or BP3304 or BP2063 or BP3848 or BP0534 | -